Lactobacillus sp. 66c (Tjmoutinho/Lactobacillus), a genome-scale metabolic model of Lactobacillus equicursoris 66c: subsystems with one or two reactions
The model file names no subsystems; reactions are grouped by the subsystem or pathway that their identifiers have in BiGG, VMH, KEGG or MetaCyc, so a group may be only a fragment of its pathway.

Limonene and pinene degradation
- H2O + NAD + trans-2-Methyl-5-isopropylhexa-2,5-dienal <=> NADH + 2 H+ + trans-2-Methyl-5-isopropylhexa-2,5-dienoic acid in the cytosol. trans-2-Methyl-5-isopropylhexa-2,5-dienal dehydrogenase (EC 1.2.1.-), encoded by 872326_._3_._peg_._1307.
- H2O + NAD + cis-2-Methyl-5-isopropylhexa-2,5-dienal <=> NADH + 2 H+ + cis-2-Methyl-5-isopropylhexa-2,5-dienoic acid in the cytosol. cis-2-Methyl-5-isopropylhexa-2,5-dienal dehydrogenase (EC 1.2.1.-), encoded by 872326_._3_._peg_._1307.

S-adenosyl-L-methionine cycle I
- S-Ribosylhomocysteine => Homocysteine + 4-5-dihydroxy-2-3-pentanedione in the cytosol. S-ribosylhomocysteine lyase (EC 4.4.1.21), encoded by 872326_._3_._peg_._581.

Methane metabolism
- ATP + D-fructose-6-phosphate <=> ADP + H+ + D-fructose-1,6-bisphosphate in the cytosol. ATP:D-fructose-6-phosphate 1-phosphotransferase (EC 2.7.1.11), encoded by (872326_._3_._peg_._1839 or 872326_._3_._peg_._2066) or (872326_._3_._peg_._188 or 872326_._3_._peg_._189).
- D-fructose-1,6-bisphosphate <=> Glycerone-phosphate + Glyceraldehyde3-phosphate in the cytosol. D-fructose-1,6-bisphosphate D-glyceraldehyde-3-phosphate-lyase (glycerone-phosphate-forming) (EC 4.1.2.13), encoded by 872326_._3_._peg_._1471.

homospermidine biosynthesis
- Putrescine + Spermidine <=> 1,3-Propanediamine + Homospermidine in the cytosol. Spermidine:putrescine 4-aminobutyltransferase (propane-1,3-diamine-forming) (EC 2.5.1.44, 2.5.1.45), encoded by 872326_._3_._peg_._1370.

(aminomethyl)phosphonate degradation
- H2O + PPi => 2 Phosphate + H+ in the cytosol. diphosphate phosphohydrolase (EC 3.6.1.1), encoded by 872326_._3_._peg_._1653.

Tropane, piperidine and pyridine alkaloid biosynthesis
- 2 Putrescine <=> NH3 + Homospermidine in the cytosol. Putrescine:putrescine 4-aminobutyltransferase (ammonia-forming) (EC 2.5.1.44), encoded by 872326_._3_._peg_._1370.

beta-Alanine metabolism
- H2O + N-Acetyl-beta-alanine <=> Acetate + beta-Alanine in the cytosol. N-Acetyl-beta-alanine amidohydrolase (EC 3.5.1.21), encoded by 872326_._3_._peg_._1913.
- beta-Alanyl-CoA <=> NH3 + Acrylyl-CoA in the cytosol. beta-alanyl-CoA ammonia-lyase (acryloyl-CoA-forming) (EC 4.3.1.6), encoded by 872326_._3_._peg_._808.

Phosphonate and phosphinate metabolism
- CTP + Ciliatine <=> PPi + H+ + CMPciliatine in the cytosol. CTP:ethanolamine-phosphate cytidylyltransferase (EC 2.7.7.14), encoded by 872326_._3_._peg_._1430.

Ascorbate and aldarate metabolism
- D-Mucic acid => H2O + 5-Dehydro-4-deoxy-D-glucarate in the cytosol. galactarate hydro-lyase (5-dehydro-4-deoxy-D-glucarate-forming) (EC 4.2.1.42), encoded by 872326_._3_._peg_._291 or 872326_._3_._peg_._398.
- Phosphate + H+ + GDP-L-galactose <=> GDP + L-Galactose 1-phosphate in the cytosol. rxn07493 (EC 2.7.7.-, 2.7.7.69), encoded by 872326_._3_._peg_._555.

pyruvate fermentation to opines
- H2O + NAD + beta-Alanopine <=> NADH + Pyruvate + H+ + beta-Alanine in the cytosol. N-(D-1-carboxyethyl)-beta-alanine:NAD+ oxidoreductase (beta-alanine-forming) (EC 1.5.1.26), encoded by 872326_._3_._peg_._1690.

Phenylalanine metabolism
- NAD + CoA + Acetaldehyde <=> NADH + Acetyl-CoA + H+ in the cytosol. acetaldehyde:NAD+ oxidoreductase (CoA-acetylating) (EC 1.2.1.10), encoded by 872326_._3_._peg_._1865 or 872326_._3_._peg_._607.
- L-Phenylalanine + H+ => CO2 + Phenethylamine in the cytosol. L-phenylalanine carboxy-lyase (phenylethylamine-forming) (EC 4.1.1.28, 4.1.1.53), encoded by 872326_._3_._peg_._1190 or 872326_._3_._peg_._981.

Fatty Acid Degradation
- 2 Acetyl-CoA <=> CoA + Acetoacetyl-CoA in the cytosol. Acetyl-CoA:acetyl-CoA C-acetyltransferase (EC 2.3.1.9), encoded by 872326_._3_._peg_._820 or 872326_._3_._peg_._820.
- NAD + 1-Alcohol <=> NADH + H+ + RCHO in the cytosol. primary_alcohol:NAD+ oxidoreductase (EC 1.1.1.1, 1.1.1.71), encoded by 872326_._3_._peg_._1865 or 872326_._3_._peg_._1990 or 872326_._3_._peg_._607.

L-proline biosynthesis II (from arginine)
- H2O + 2 H+ + Citrulline <=> CO2 + NH3 + Ornithine in the cytosol. L-Citrulline N5-carbamoyldihydrolase (EC 3.5.1.20), encoded by 872326_._3_._peg_._1673.

poly(ribitol phosphate) wall teichoic acid biosynthesis I (B. subtilis)
- UDP-N-acetyl-D-mannosamine + Undecaprenyl diphospho N-acetyl-glucosamine <=> UDP + N-Acetyl-beta-D-mannosaminyl-1,4-N-acetyl-D- glucosaminyldiphosphoundecaprenol in the cytosol. UDP-N-acetyl-D-mannosamine:N-acetyl-beta-D-glucosaminyldiphosphoundecaprenol beta-1,4-N-acetylmannosaminyltransferase (EC 2.4.1.187), encoded by 872326_._3_._peg_._1148 or 872326_._3_._peg_._939.

Steroid biosynthesis
- S-Adenosyl-L-methionine + Cycloartenol <=> S-Adenosyl-homocysteine + H+ + 24-Methylenecycloartanol in the cytosol. rxn07312 (EC 2.1.1.41), encoded by 872326_._3_._peg_._1691.
- S-Adenosyl-L-methionine + Zymosterol <=> S-Adenosyl-homocysteine + H+ + Fecosterol in the cytosol. S-Adenosyl-L-methionine:zymosterol C-methyltransferase (EC 2.1.1.41), encoded by 872326_._3_._peg_._1691.

fructan biosynthesis
- 2 Sucrose <=> D-Glucose + 1F-beta-D-Fructosylsucrose in the cytosol. sucrose:sucrose 1'-beta-D-fructosyltransferase (EC 2.4.1.99), encoded by 872326_._3_._peg_._1046 or 872326_._3_._peg_._837.

glycerol degradation I
- Glycerol [cytosol] <=> Glycerol [extracellular]. glycerol transport in/out via diffusion reversible, encoded by 872326_._3_._peg_._1860 or 872326_._3_._peg_._32 or 872326_._3_._peg_._400.

citrate lyase activation
- ATP + Dephospho-CoA <=> Adenine + 2'-(5''-triphosphoribosyl)-3'-dephospho-CoA in the cytosol. ATP:3'-dephospho-CoA 5-triphosphoribosyltransferase (EC 2.4.2.52, 2.7.8.25), encoded by 872326_._3_._peg_._1773.

Clavulanic acid biosynthesis
- L-Arginine + Glyceraldehyde3-phosphate <=> Phosphate + H+ + L-N2-(2-Carboxyethyl)arginine in the cytosol. rxn03762 (EC 2.5.1.66), encoded by 872326_._3_._peg_._1068 or 872326_._3_._peg_._859.

Carbon fixation in photosynthetic organisms
- Sedoheptulose 1,7-bisphosphate <=> Glycerone-phosphate + D-Erythrose4-phosphate in the cytosol. Sedoheptulose 1,7-bisphosphate D-glyceraldehyde-3-phosphate-lyase (EC 4.1.2.-, 4.1.2.13), encoded by 872326_._3_._peg_._1471.
- Phosphate + D-fructose-6-phosphate => H2O + Acetylphosphate + D-Erythrose4-phosphate in the cytosol. D-fructose-6-phosphate D-erythrose-4-phosphate-lyase (adding phosphate; acetyl-phosphate-forming) (EC 4.1.2.22), encoded by 872326_._3_._peg_._1011 or 872326_._3_._peg_._1219.

Synthesis and degradation of ketone bodies
- H2O + Acetyl-CoA + Acetoacetyl-CoA => CoA + H+ + HMG-CoA in the cytosol. acetyl-CoA:acetoacetyl-CoA C-acetyltransferase (thioester-hydrolysing, carboxymethyl-forming) (EC 2.3.3.10, 4.1.3.5), encoded by 872326_._3_._peg_._822.

Phenylalanine, tyrosine and tryptophan biosynthesis
- NADP + Shikimate <=> NADPH + H+ + 3-Dehydroshikimate in the cytosol. Shikimate:NADP+ 3-oxidoreductase (EC 1.1.1.25, 1.1.1.282), encoded by 872326_._3_._peg_._779 or 872326_._3_._peg_._782.
- 5-Dehydroquinate => H2O + 3-Dehydroshikimate in the cytosol. 3-Dehydroquinate hydro-lyase (EC 4.2.1.10), encoded by 872326_._3_._peg_._780.

Ether lipid metabolism
- CMP + 2 H+ + Plasmenylethanolamine <=> CDPethanolamine + 1-Alkenyl-2-acylglycerol in the cytosol. rxn07261 (EC 2.7.8.1), encoded by 872326_._3_._peg_._1736.
- CDPethanolamine + 1-Alkyl-2-acylglycerol <=> CMP + 2 H+ + 1-Alkyl-2-acylglycerophosphoethanolamine in the cytosol. CDPethanolamine:1-alkyl-2-acylglycerol ethanolaminephosphotransferase (EC 2.7.8.1), encoded by 872326_._3_._peg_._1736.

succinoglycan biosynthesis
- UDP-galactose + Undecaprenylphosphate <=> UMP + alpha-D-Galactosyl-diphosphoundecaprenol in the cytosol. UDP galactose:undecaprenyl-phosphate galactose phosphotransferase (EC 2.7.8.6), encoded by 872326_._3_._peg_._318 or 872326_._3_._peg_._408 or 872326_._3_._peg_._530.

Polycyclic aromatic hydrocarbon degradation
- H2O + NAD + 1-Hydroxy-2-naphthaldehyde <=> NADH + 2 H+ + 1-Hydroxy-2-naphthoate in the cytosol. rxn03921 (EC 1.2.1.-), encoded by 872326_._3_._peg_._1307.
- H2O + NAD + o-Formylbenzoic acid <=> NADH + 2 H+ + Phthalate in the cytosol. 2-formylbenzoate:NAD+ oxidoreductase (EC 1.2.1.78), encoded by 872326_._3_._peg_._1307.

Lysine degradation
- 2-Oxo-6-aminocaproate => H2O + H+ + delta1-Piperideine-2-carboxylate in the cytosol. 6-Amino-2-oxohexanoate cyclation, no gene assigned.
- H2O + NADP + Lysopine <=> NADPH + Pyruvate + L-Lysine + H+ in the cytosol. N2-(D-1-carboxylethyl)-L-lysine:NADP+ oxidoreductase (L-lysine-forming) (EC 1.5.1.16), encoded by 872326_._3_._peg_._1844.

Flavone and flavonol biosynthesis
- S-Adenosyl-L-methionine + Apigenin <=> S-Adenosyl-homocysteine + H+ + Acacetin in the cytosol. S-Adenosyl-L-methionine:5,7,4'-trihydroxyflavone 4'-O-methyltransferase (EC 2.1.1.75), encoded by 872326_._3_._peg_._1177 or 872326_._3_._peg_._968.

Butanoate metabolism
- ACTN <=> (S)-Acetoin in the cytosol. (R)-Acetoin racemase (EC 5.1.2.4), encoded by 872326_._3_._peg_._1006 or 872326_._3_._peg_._1214.

rubber biosynthesis
- Isopentenyldiphosphate + Farnesyldiphosphate => PPi + H+ + trans,trans,cis-Geranylgeranyl diphosphate in the cytosol. Farnesyl diphosphate:Isopentenyl diphosphate farnesyl cistransferase (EC 2.5.1.-), encoded by 872326_._3_._peg_._1300.

Nitrogen metabolism
- H2O + NADP + Nitrite <=> NADPH + H+ + Nitrate in the cytosol. nitrite:NADP+ oxidoreductase (EC 1.7.1.2, 1.7.1.3), encoded by 872326_._3_._peg_._364.

sophoraflavanone G biosynthesis
- DMAPP + Leachianone G <=> PPi + H+ + Sophoraflavanone G in the cytosol. dimethylallyl-diphosphate:leachianone-G 2''-dimethylallyltransferase (EC 2.5.1.71), encoded by 872326_._3_._peg_._1408.

heterolactic fermentation
- NAD + 6-Phospho-D-gluconate <=> NADH + CO2 + D-Ribulose5-phosphate in the cytosol. rxn11040 (EC 1.1.1.343, 1.1.1.44), encoded by 872326_._3_._peg_._204.

ATP biosynthesis
- ADP [cytosol] + Phosphate [cytosol] + 4 H+ [extracellular] <=> H2O [cytosol] + ATP [cytosol] + 3 H+ [cytosol]. F(1)-ATPase (EC 3.6.3.14, 7.1.2.2), encoded by 872326_._3_._peg_._1765 and 872326_._3_._peg_._1766 and 872326_._3_._peg_._1767 and 872326_._3_._peg_._1768 and 872326_._3_._peg_._1769.

D-Alanine metabolism
- L-Alanine <=> D-Alanine in the cytosol. alanine racemase (EC 5.1.1.1), encoded by (872326_._3_._peg_._1073 or 872326_._3_._peg_._864) or 872326_._3_._peg_._1527.
- ATP + 2 D-Alanine => ADP + Phosphate + H+ + Ala-Ala in the cytosol. D-AlanineD-Alanine ligase (ADP-forming) (EC 6.3.2.4), no gene assigned.

Citrate cycle (TCA cycle)
- L-Malate <=> H2O + Fumarate in the cytosol. (S)-malate hydro-lyase (fumarate-forming) (EC 4.2.1.2), encoded by 872326_._3_._peg_._651.

Lipopolysaccharide biosynthesis
- CTP + KDO => PPi + H+ + CMP-KDO in the cytosol. CTP:3-deoxy-D-manno-octulosonate cytidylyltransferase (EC 2.7.7.38), encoded by 872326_._3_._peg_._1299.

superpathway of methylglyoxal degradation
- D-Lactate + Ubiquinone-8 => Pyruvate + Ubiquinol-8 in the cytosol. D-lactate dehydrogenase (EC 1.1.-.-, 1.1.2.4, 1.1.5.-), encoded by 872326_._3_._peg_._1692 or 872326_._3_._peg_._1988 or 872326_._3_._peg_._592.

dibenzothiophene desulfurization
- H2O + 2'-Hydroxybiphenyl-2-sulfinate <=> Sulfite + 2-Biphenylol in the cytosol. 2'-hydroxybiphenyl-2-sulfinate sulfohydrolase (EC 3.13.1.3), encoded by 872326_._3_._peg_._1922.

lactose degradation II
- H2O + 3-Ketolactose <=> beta-D-Glucose + 3-Keto-beta-D-galactose in the cytosol. 3-Ketolactose galactohydrolase (EC 3.2.1.23), encoded by 872326_._3_._peg_._2052.

Carotenoid biosynthesis
- Violaxanthin <=> Neoxanthin in the cytosol. violaxanthin-neoxanthin isomerase (epoxide-opening) (EC 5.3.99.9), encoded by 872326_._3_._peg_._1259 or 872326_._3_._peg_._391 or 872326_._3_._peg_._448.
- 9'-cis-Neoxanthin <=> 9-cis-Violaxanthin in the cytosol. violaxanthin-neoxanthin isomerase (epoxide-opening) (EC 5.3.99.9), encoded by 872326_._3_._peg_._1259 or 872326_._3_._peg_._391 or 872326_._3_._peg_._448.

Cyanoamino acid metabolism
- (Z)-Phenylacetaldehyde oxime <=> H2O + Benzyl cyanide in the cytosol. (Z)-phenylacetaldehyde-oxime hydro-lyase (EC 4.99.1.7), encoded by 872326_._3_._peg_._1073 or 872326_._3_._peg_._864.

Metabolism of xenobiotics by cytochrome P450
- NADH + H+ + Chloral hydrate <=> H2O + NAD + Trichloroethanol in the cytosol. Trichloroethanol:NAD+ oxidoreductase (EC 1.1.1.1), encoded by 872326_._3_._peg_._1865 or 872326_._3_._peg_._1990 or 872326_._3_._peg_._607.

Glycosphingolipid biosynthesis - ganglio series
- CMP-N-acetylneuraminate + GM3 <=> CMP + H+ + GD3 in the cytosol. CMP-N-acetylneuraminate:alpha-N-acetylneuraminyl-2,3-beta-D-galactoside alpha-2,8-N-acetylneuraminyltransferase (EC 2.4.99.8), encoded by 872326_._3_._peg_._1358.
- H2O + GM1 <=> Galactose + GM2 in the cytosol. D-Galactosyl-N-acetyl-D-galactosaminyl-(N-acetylneuraminyl)-D- galactosyl-D-glucosylceramide galactohydrolase (EC 3.2.1.23), encoded by 872326_._3_._peg_._2052.

L-methionine salvage from L-homocysteine
- Homocysteine + S-Methyl-L-methionine <=> 2 L-Methionine + H+ in the cytosol. S-methylmethionine homocysteine transmethylase (EC 2.1.1.10), encoded by 872326_._3_._peg_._1039 or 872326_._3_._peg_._830.

vicianin bioactivation
- Mandelonitrile + Vicianose <=> H2O + (R)-Vicianin in the cytosol. rxn02604 (EC 3.2.1.119), encoded by 872326_._3_._peg_._1498.

L-lysine biosynthesis V
- NADPH + H+ + N2-Acetyl-L-aminoadipyl-delta-phosphate => NADP + Phosphate + N2-Acetyl-L-aminoadipate semialdehyde in the cytosol. rxn04658 (EC 1.2.1.-), encoded by 872326_._3_._peg_._1307.

Drug metabolism - other enzymes
- PRPP + 5-FU <=> PPi + 5-Fluorouridine monophosphate in the cytosol. 5-fluorouridine monophosphate:diphosphate phospho-alpha-D-ribosyl-transferase (EC 2.4.2.10), encoded by 872326_._3_._peg_._1381.
- H2O + H+ + 5'-Deoxy-5-fluorocytidine <=> NH3 + Doxifluridine in the cytosol. 5'-deoxy-5-fluorocytidine aminohydrolase (EC 3.5.4.5), encoded by 872326_._3_._peg_._1361.

C5-Branched dibasic acid metabolism
- CO2 + 2-Oxobutyrate <=> H+ + Methyloxaloacetate in the cytosol. methyloxaloacetate carboxy-lyase (2-oxobutanoate-forming) (EC 4.1.1.3), encoded by 872326_._3_._peg_._1619.

sedoheptulose bisphosphate bypass
- ATP + Sedoheptulose7-phosphate <=> ADP + H+ + Sedoheptulose 1,7-bisphosphate in the cytosol. ATP:Sedoheptulose 7-phosphate 1-phosphotransferase (EC 2.7.1.11), encoded by (872326_._3_._peg_._1839 or 872326_._3_._peg_._2066) or (872326_._3_._peg_._188 or 872326_._3_._peg_._189).

pentose phosphate pathway (oxidative branch) I
- NADP + D-glucose-6-phosphate <=> NADPH + H+ + 6-phospho-D-glucono-1-5-lactone in the cytosol. D-glucose-6-phosphate:NADP+ 1-oxidoreductase (EC 1.1.1.363, 1.1.1.49), encoded by 872326_._3_._peg_._1878.

Folate biosynthesis
- ATP + L-Glutamate + Dihydropteroate => ADP + Phosphate + H+ + Dihydrofolate in the cytosol. 7,8-dihydropteroate:L-glutamate ligase (ADP-forming) (EC 6.3.2.12, 6.3.2.17), encoded by 872326_._3_._peg_._1748 and 872326_._3_._peg_._1748.
- ATP + L-Glutamate + Tetrahydrofolate => ADP + Phosphate + H+ + THF-L-glutamate in the cytosol. Tetrahydrofolate:L-glutamate gamma-ligase (ADP-forming) (EC 6.3.2.17), encoded by 872326_._3_._peg_._1748 and 872326_._3_._peg_._1748.

2'-deoxymugineic acid phytosiderophore biosynthesis
- 3 S-Adenosyl-L-methionine <=> 4 H+ + 3 5-Methylthioadenosine + Nicotianamine in the cytosol. S-adenosyl-L-methionine:S-adenosyl-L-methionine 3-amino-3-carboxypropyltransferase (EC 2.5.1.43), encoded by 872326_._3_._peg_._1396.

superpathway of pentose and pentitol degradation
- D-Arabinonate <=> H2O + 2-Dehydro-3-deoxy-D-xylonate in the cytosol. D-Arabinonate hydro-lyase (EC 4.2.1.5), encoded by 872326_._3_._peg_._1402.

L-leucine degradation I
- NAD + CoA + 4MOP => NADH + CO2 + Isovaleryl-CoA in the cytosol. 4-methyl-2-oxopentanoate:NAD+ oxidoreductase (CoA-mehtylpropanoylating) (EC 1.2.1.25), no gene assigned.

superpathway of chorismate metabolism
- 1-4-Dihydroxy-2-naphthoate + Farnesylfarnesylgeraniol => CO2 + PPi + 2-Demethylmenaquinol 8 in the cytosol. 1,4-dihydroxy-2-naphthoate octaprenyltransferase (EC 2.5.1.74), no gene assigned.

L-isoleucine degradation I
- NAD + CoA + 3MOP => NADH + CO2 + 2-Methylbutyryl-CoA in the cytosol. (S)-3-methyl-2-oxopentanoate:NAD+ 2-oxidoreductase (CoA-methylbutanoylating) (EC 1.2.1.-, 1.2.1.25), no gene assigned.

enterobacterial common antigen biosynthesis
- UDP-N-acetylglucosamine + Undecaprenylphosphate => UMP + Undecaprenyl diphospho N-acetyl-glucosamine in the cytosol. UDP-N-acetyl-D-glucosamine:undecaprenyl-phosphate N-acetyl-D-glucosamine phosphotransferase (EC 2.7.8.33), no gene assigned.